A KEGG organism pathway
Organism: Quercus lobata (valley oak) (Eukaryotes > Plants > Eudicots > Beech family)
Derived from the reference map by orthology, which does not show that the pathway is active here.
Only part of this genome's gene assignments is listed here.

Reaction sequence 1
(1) Pyruvate => (S)-2-Acetolactate. (S)-2-Acetolactate + CO2 <=> 2 Pyruvate (R00226, EC 2.2.1.6). Catalysed by acetolactate synthase I/II/III large subunit: CSR1 (115962671), 115964095; acetolactate synthase I/III small subunit: 115963991, VAT1 (115992055).
(2) (S)-2-Acetolactate <=> 3-Hydroxy-3-methyl-2-oxobutanoic acid (R05071, EC 1.1.1.86). Catalysed by ketol-acid reductoisomerase: 115955584, 115967947.
(3) 3-Hydroxy-3-methyl-2-oxobutanoic acid => (R)-2,3-Dihydroxy-3-methylbutanoate. (R)-2,3-Dihydroxy-3-methylbutanoate + NADP+ <=> 3-Hydroxy-3-methyl-2-oxobutanoic acid + NADPH + H+ (R04440, EC 1.1.1.86). Catalysed by ketol-acid reductoisomerase: 115955584, 115967947.
* Alternative to steps 2-3: (S)-2-Acetolactate => (R)-2,3-Dihydroxy-3-methylbutanoate. (R)-2,3-Dihydroxy-3-methylbutanoate + NADP+ <=> (S)-2-Acetolactate + NADPH + H+ (R04439, EC 1.1.1.86). Catalysed by ketol-acid reductoisomerase: 115955584, 115967947.
(4) (R)-2,3-Dihydroxy-3-methylbutanoate => 3-Methyl-2-oxobutanoic acid. (R)-2,3-Dihydroxy-3-methylbutanoate <=> 3-Methyl-2-oxobutanoic acid + H2O (R04441, EC 4.2.1.9). Catalysed by dihydroxy-acid dehydratase: 115953397, 115995084.
(5) 3-Methyl-2-oxobutanoic acid <=> L-Valine. L-Valine + 2-Oxoglutarate <=> 3-Methyl-2-oxobutanoic acid + L-Glutamate (R01214, EC 2.6.1.42). Catalysed by branched-chain amino acid aminotransferase: 115968947, 115969638, 115969639, 115973043, 115973061, BCAT3 (115994905).
(6) New starting compound: 2-Oxobutanoate => (S)-2-Aceto-2-hydroxybutanoate. Pyruvate + 2-Oxobutanoate <=> (S)-2-Aceto-2-hydroxybutanoate + CO2 (R08648, EC 2.2.1.6). Catalysed by acetolactate synthase I/II/III large subunit: CSR1, 115964095; acetolactate synthase I/III small subunit: 115963991, VAT1.
(7) (S)-2-Aceto-2-hydroxybutanoate <=> (R)-3-Hydroxy-3-methyl-2-oxopentanoate (R05069, EC 1.1.1.86). Catalysed by ketol-acid reductoisomerase: 115955584, 115967947.
(8) (R)-3-Hydroxy-3-methyl-2-oxopentanoate => (R)-2,3-Dihydroxy-3-methylpentanoate. (R)-2,3-Dihydroxy-3-methylpentanoate + NADP+ <=> (R)-3-Hydroxy-3-methyl-2-oxopentanoate + NADPH + H+ (R05068, EC 1.1.1.86). Catalysed by ketol-acid reductoisomerase: 115955584, 115967947.
(9) (R)-2,3-Dihydroxy-3-methylpentanoate => (S)-3-Methyl-2-oxopentanoic acid. (R)-2,3-Dihydroxy-3-methylpentanoate <=> (S)-3-Methyl-2-oxopentanoic acid + H2O (R05070, EC 4.2.1.9). Catalysed by dihydroxy-acid dehydratase: 115953397, 115995084.
(10) (S)-3-Methyl-2-oxopentanoic acid <=> L-Isoleucine. L-Isoleucine + 2-Oxoglutarate <=> (S)-3-Methyl-2-oxopentanoic acid + L-Glutamate (R02199, EC 2.6.1.42). Catalysed by branched-chain amino acid aminotransferase: 115968947, 115969638, 115969639, 115973043, 115973061, BCAT3.

Reaction sequence 2
(1) L-Aspartate => 4-Phospho-L-aspartate. ATP + L-Aspartate <=> ADP + 4-Phospho-L-aspartate (R00480, EC 2.7.2.4). Catalysed by aspartate kinase: 115976366, 115982061; bifunctional aspartokinase / homoserine dehydrogenase 1: 115960042, 115968272.
(2) 4-Phospho-L-aspartate => L-Aspartate 4-semialdehyde. L-Aspartate 4-semialdehyde + Orthophosphate + NADP+ <=> 4-Phospho-L-aspartate + NADPH + H+ (R02291, EC 1.2.1.11). Catalysed by aspartate-semialdehyde dehydrogenase: 115982119.
(3) L-Aspartate 4-semialdehyde => (2S,4S)-4-Hydroxy-2,3,4,5-tetrahydrodipicolinate. L-Aspartate 4-semialdehyde + Pyruvate <=> (2S,4S)-4-Hydroxy-2,3,4,5-tetrahydrodipicolinate + H2O (R10147, EC 4.3.3.7). Catalysed by 4-hydroxy-tetrahydrodipicolinate synthase: 115958142, 115987255.
(4) (2S,4S)-4-Hydroxy-2,3,4,5-tetrahydrodipicolinate => 2,3,4,5-Tetrahydrodipicolinate. 2,3,4,5-Tetrahydrodipicolinate + NAD+ + H2O <=> (2S,4S)-4-Hydroxy-2,3,4,5-tetrahydrodipicolinate + NADH + H+ (R04198, EC 1.17.1.8). Catalysed by 4-hydroxy-tetrahydrodipicolinate reductase: 115964141, 115965570. Alternatively: 2,3,4,5-Tetrahydrodipicolinate + NADP+ + H2O <=> (2S,4S)-4-Hydroxy-2,3,4,5-tetrahydrodipicolinate + NADPH + H+ (R04199, EC 1.17.1.8). Catalysed by 4-hydroxy-tetrahydrodipicolinate reductase: 115964141, 115965570.
(5) 2,3,4,5-Tetrahydrodipicolinate => LL-2,6-Diaminoheptanedioate. LL-2,6-Diaminoheptanedioate + 2-Oxoglutarate <=> 2,3,4,5-Tetrahydrodipicolinate + L-Glutamate + H2O (R07613, EC 2.6.1.83). Catalysed by LL-diaminopimelate aminotransferase: AGD2 (115968567), 115972479.
(6) LL-2,6-Diaminoheptanedioate <=> meso-2,6-Diaminoheptanedioate (R02735, EC 5.1.1.7). Catalysed by diaminopimelate epimerase: 115953894.
(7) meso-2,6-Diaminoheptanedioate => L-Lysine. meso-2,6-Diaminoheptanedioate <=> L-Lysine + CO2 (R00451, EC 4.1.1.20). Catalysed by diaminopimelate decarboxylase: 115967552, 115967553.

Reaction sequence 3
(1) 5-Phospho-alpha-D-ribose 1-diphosphate => 1-(5-Phospho-D-ribosyl)-ATP. 1-(5-Phospho-D-ribosyl)-ATP + Diphosphate <=> ATP + 5-Phospho-alpha-D-ribose 1-diphosphate (R01071, EC 2.4.2.17). Catalysed by ATP phosphoribosyltransferase: 115974034, 115977533, 115977534, 115977535, 115987054.
(2) 1-(5-Phospho-D-ribosyl)-ATP => Phosphoribosyl-AMP. 1-(5-Phospho-D-ribosyl)-ATP + H2O <=> Phosphoribosyl-AMP + Diphosphate (R04035, EC 3.6.1.31). Catalysed by phosphoribosyl-AMP cyclohydrolase / phosphoribosyl-ATP pyrophosphohydrolase: 115958564, 115978198.
(3) Phosphoribosyl-AMP => 5-(5-Phospho-D-ribosylaminoformimino)-1-(5-phosphoribosyl)-imidazole-4-carboxamide. Phosphoribosyl-AMP + H2O <=> 5-(5-Phospho-D-ribosylaminoformimino)-1-(5-phosphoribosyl)-imidazole-4-carboxamide (R04037, EC 3.5.4.19). Catalysed by phosphoribosyl-AMP cyclohydrolase / phosphoribosyl-ATP pyrophosphohydrolase: 115958564, 115978198.
(4) 5-(5-Phospho-D-ribosylaminoformimino)-1-(5-phosphoribosyl)-imidazole-4-carboxamide <=> N-(5'-Phospho-D-1'-ribulosylformimino)-5-amino-1-(5''-phospho-D-ribosyl)-4-imidazolecarboxamide (R04640, EC 5.3.1.16). Catalysed by phosphoribosylformimino-5-aminoimidazole carboxamide ribotide isomerase: 115951392, 115952181.
(5) N-(5'-Phospho-D-1'-ribulosylformimino)-5-amino-1-(5''-phospho-D-ribosyl)-4-imidazolecarboxamide => D-erythro-1-(Imidazol-4-yl)glycerol 3-phosphate. N-(5'-Phospho-D-1'-ribulosylformimino)-5-amino-1-(5''-phospho-D-ribosyl)-4-imidazolecarboxamide + L-Glutamine <=> D-erythro-1-(Imidazol-4-yl)glycerol 3-phosphate + 1-(5'-Phosphoribosyl)-5-amino-4-imidazolecarboxamide + L-Glutamate (R04558, EC 4.3.2.10). Catalysed by imidazole glycerol-phosphate synthase: AT-HF (115957358).
(6) D-erythro-1-(Imidazol-4-yl)glycerol 3-phosphate => 3-(Imidazol-4-yl)-2-oxopropyl phosphate. D-erythro-1-(Imidazol-4-yl)glycerol 3-phosphate <=> 3-(Imidazol-4-yl)-2-oxopropyl phosphate + H2O (R03457, EC 4.2.1.19). Catalysed by imidazoleglycerol-phosphate dehydratase: HISN5B (115994836).
(7) 3-(Imidazol-4-yl)-2-oxopropyl phosphate => L-Histidinol phosphate. L-Histidinol phosphate + 2-Oxoglutarate <=> 3-(Imidazol-4-yl)-2-oxopropyl phosphate + L-Glutamate (R03243, EC 2.6.1.9). Catalysed by histidinol-phosphate aminotransferase: 115975408, 115983960, 115987748.
(8) L-Histidinol phosphate => L-Histidinol. L-Histidinol phosphate + H2O <=> L-Histidinol + Orthophosphate (R03013, EC 3.1.3.15). Catalysed by inositol-phosphate phosphatase / L-galactose 1-phosphate phosphatase / histidinol-phosphatase: IMPL2 (115969608).
(9) L-Histidinol => L-Histidinal. L-Histidinol + NAD+ <=> L-Histidinal + NADH + H+ (R03012, EC 1.1.1.23). Catalysed by histidinol dehydrogenase: HDH (115955641).
(10) L-Histidinal => L-Histidine. L-Histidinal + H2O + NAD+ <=> L-Histidine + NADH + H+ (R01163, EC 1.1.1.23). Catalysed by histidinol dehydrogenase: HDH.

Reaction sequence 4 (genes listed for only part of it)
(1) L-Aspartate => 4-Phospho-L-aspartate. Reaction R00480 (115976366, 115982061, 115960042, 115968272), as in step 1 of reaction sequence 2.
(2) 4-Phospho-L-aspartate => L-Aspartate 4-semialdehyde. Reaction R02291 (115982119), as in step 2 of reaction sequence 2.
(3) L-Aspartate 4-semialdehyde => L-Homoserine. L-Homoserine + NAD+ <=> L-Aspartate 4-semialdehyde + NADH + H+ (R01773, EC 1.1.1.3). Catalysed by bifunctional aspartokinase / homoserine dehydrogenase 1: 115960042, 115968272. Alternatively: L-Homoserine + NADP+ <=> L-Aspartate 4-semialdehyde + NADPH + H+ (R01775, EC 1.1.1.3). Catalysed by bifunctional aspartokinase / homoserine dehydrogenase 1: 115960042, 115968272.
(4) L-Homoserine => O-Succinyl-L-homoserine. Reaction R01777.
(5) O-Succinyl-L-homoserine => L-Cystathionine. O-Succinyl-L-homoserine + L-Cysteine <=> L-Cystathionine + Succinate (R03260, EC 2.5.1.48). Catalysed by cystathionine gamma-synthase: MTO1 (115976906).
(6) From the product of step 3: L-Homoserine => O-Phospho-L-homoserine. ATP + L-Homoserine <=> ADP + O-Phospho-L-homoserine (R01771, EC 2.7.1.39). Catalysed by homoserine kinase: HSK (115992772).
(7) O-Phospho-L-homoserine => L-Cystathionine. O-Phospho-L-homoserine + L-Cysteine <=> L-Cystathionine + Orthophosphate (R13363, EC 2.5.1.160). Catalysed by plant cystathionine gamma-synthase: MTO1.
(8) L-Cystathionine => L-Homocysteine. L-Cystathionine + H2O <=> L-Homocysteine + Ammonia + Pyruvate (R01286, EC 4.4.1.13). Catalysed by cysteine-S-conjugate beta-lyase: 115952458, 115953492.
(9) L-Homocysteine => L-Methionine. 5-Methyltetrahydropteroyltri-L-glutamate + L-Homocysteine <=> Tetrahydropteroyltri-L-glutamate + L-Methionine (R04405, EC 2.1.1.14). Catalysed by 5-methyltetrahydropteroyltriglutamate--homocysteine methyltransferase: 115952855, 115976596.

Reaction sequence 5
(1) Phosphoenolpyruvate + D-Erythrose 4-phosphate => 2-Dehydro-3-deoxy-D-arabino-heptonate 7-phosphate. Phosphoenolpyruvate + D-Erythrose 4-phosphate + H2O <=> 2-Dehydro-3-deoxy-D-arabino-heptonate 7-phosphate + Orthophosphate (R01826, EC 2.5.1.54). Catalysed by 3-deoxy-7-phosphoheptulonate synthase: 115968661, 115971165, 115972404, 115973738, DHS1 (115994486).
(2) 2-Dehydro-3-deoxy-D-arabino-heptonate 7-phosphate => 3-Dehydroquinate. 2-Dehydro-3-deoxy-D-arabino-heptonate 7-phosphate <=> 3-Dehydroquinate + Orthophosphate (R03083, EC 4.2.3.4). Catalysed by 3-dehydroquinate synthase: 115994289.
(3) 3-Dehydroquinate => 3-Dehydroshikimate. 3-Dehydroquinate <=> 3-Dehydroshikimate + H2O (R03084, EC 4.2.1.10). Catalysed by 3-dehydroquinate dehydratase / shikimate dehydrogenase: 115971204, 115979262, 115979263, 115981783, 115994495.
(4) 3-Dehydroshikimate => Shikimate. Shikimate + NADP+ <=> 3-Dehydroshikimate + NADPH + H+ (R02413, EC 1.1.1.25). Catalysed by 3-dehydroquinate dehydratase / shikimate dehydrogenase: 115971204, 115979262, 115979263, 115981783, 115994495.
(5) Shikimate => Shikimate 3-phosphate. ATP + Shikimate <=> ADP + Shikimate 3-phosphate (R02412, EC 2.7.1.71). Catalysed by shikimate kinase: 115977853, 115994933.
(6) Shikimate 3-phosphate => 5-O-(1-Carboxyvinyl)-3-phosphoshikimate. Phosphoenolpyruvate + Shikimate 3-phosphate <=> Orthophosphate + 5-O-(1-Carboxyvinyl)-3-phosphoshikimate (R03460, EC 2.5.1.19). Catalysed by 3-phosphoshikimate 1-carboxyvinyltransferase: 115955039, 115955040, 115957053.
(7) 5-O-(1-Carboxyvinyl)-3-phosphoshikimate => Chorismate. 5-O-(1-Carboxyvinyl)-3-phosphoshikimate <=> Chorismate + Orthophosphate (R01714, EC 4.2.3.5). Catalysed by chorismate synthase: EMB1144 (115958257).

Reaction sequence 6
(1) L-Glutamate => N-Acetyl-L-glutamate. Acetyl-CoA + L-Glutamate <=> CoA + N-Acetyl-L-glutamate (R00259, EC 2.3.1.1). Catalysed by glutamate N-acetyltransferase / amino-acid N-acetyltransferase: 115953225, 115959936, 115989739.
(2) N-Acetyl-L-glutamate => N-Acetyl-L-glutamate 5-phosphate. ATP + N-Acetyl-L-glutamate <=> ADP + N-Acetyl-L-glutamate 5-phosphate (R02649, EC 2.7.2.8). Catalysed by acetylglutamate kinase: 115971501.
(3) N-Acetyl-L-glutamate 5-phosphate => N-Acetyl-L-glutamate 5-semialdehyde. N-Acetyl-L-glutamate 5-semialdehyde + Orthophosphate + NADP+ <=> N-Acetyl-L-glutamate 5-phosphate + NADPH + H+ (R03443, EC 1.2.1.38). Catalysed by N-acetyl-gamma-glutamyl-phosphate reductase: 115969110.
(4) N-Acetyl-L-glutamate 5-semialdehyde => N-Acetylornithine. N-Acetylornithine + 2-Oxoglutarate <=> N-Acetyl-L-glutamate 5-semialdehyde + L-Glutamate (R02283, EC 2.6.1.11). Catalysed by acetylornithine aminotransferase: 115986858, WIN1 (115988778).
(5) N-Acetylornithine => L-Ornithine. N-Acetylornithine + H2O <=> Acetate + L-Ornithine (R00669, EC 3.5.1.14, 3.5.1.16). Catalysed by acetylornithine deacetylase: 115970131; aminoacylase: 115960364, 115968776, 115969487, 115969489. Alternatively: N-Acetylornithine + L-Glutamate <=> L-Ornithine + N-Acetyl-L-glutamate (R02282, EC 2.3.1.35). Catalysed by glutamate N-acetyltransferase / amino-acid N-acetyltransferase: 115953225, 115959936, 115989739.

Reaction sequence 7
(1) Glycerone phosphate <=> D-Glyceraldehyde 3-phosphate. D-Glyceraldehyde 3-phosphate <=> Glycerone phosphate (R01015, EC 5.3.1.1). Catalysed by triosephosphate isomerase (TIM): TPI (115955876), TIM (115968306), 115986841.
(2) D-Glyceraldehyde 3-phosphate <=> 3-Phospho-D-glyceroyl phosphate. D-Glyceraldehyde 3-phosphate + Orthophosphate + NAD+ <=> 3-Phospho-D-glyceroyl phosphate + NADH + H+ (R01061, EC 1.2.1.12). Catalysed by glyceraldehyde 3-phosphate dehydrogenase (phosphorylating): 115960803, 115965423, 115971110, 115976506, 115982308, 115987273.
(3) 3-Phospho-D-glyceroyl phosphate <=> 3-Phospho-D-glycerate. ATP + 3-Phospho-D-glycerate <=> ADP + 3-Phospho-D-glyceroyl phosphate (R01512, EC 2.7.2.3). Catalysed by phosphoglycerate kinase: 115953360, 115967942, 115969526, 115972249, 115986529, 115986530.
(4) 3-Phospho-D-glycerate <=> 2-Phospho-D-glycerate. 2-Phospho-D-glycerate <=> 3-Phospho-D-glycerate (R01518, EC 5.4.2.11, 5.4.2.12). Catalysed by 2,3-bisphosphoglycerate-dependent phosphoglycerate mutase: 115972629, 115994150; 2,3-bisphosphoglycerate-independent phosphoglycerate mutase: 115953623, 115954105; 2,3-bisphosphoglycerate-dependent phosphoglycerate mutase: 115978703, 115995174.
(5) 2-Phospho-D-glycerate <=> Phosphoenolpyruvate. 2-Phospho-D-glycerate <=> Phosphoenolpyruvate + H2O (R00658, EC 4.2.1.11). Catalysed by enolase 1/2/3: 115953299, ENO1 (115965505), 115971384, ENOC (115985914).
(6) Phosphoenolpyruvate => Pyruvate. ATP + Pyruvate <=> ADP + Phosphoenolpyruvate (R00200, EC 2.7.1.40). Catalysed by pyruvate kinase: 115952263, 115953070, 115953951, PKP-BETA1 (115960124), 115960680, 115966651, 115968708, PKP3 (115971419), 115972199, 115976988, 115986623, PKP-ALPHA (115994627).

Reaction sequence 8
(1) D-Fructose 6-phosphate + D-Glyceraldehyde 3-phosphate <=> D-Erythrose 4-phosphate + D-Xylulose 5-phosphate (R01067, EC 2.2.1.1). Catalysed by transketolase: 115955210.
(2) D-Erythrose 4-phosphate + D-Fructose 6-phosphate <=> Sedoheptulose 7-phosphate + D-Glyceraldehyde 3-phosphate. Sedoheptulose 7-phosphate + D-Glyceraldehyde 3-phosphate <=> D-Erythrose 4-phosphate + D-Fructose 6-phosphate (R08575, EC 2.2.1.2). Catalysed by transaldolase: 115962235, 115971770, TRA2 (115982023).
(3) Sedoheptulose 7-phosphate + D-Glyceraldehyde 3-phosphate <=> D-Ribose 5-phosphate + D-Xylulose 5-phosphate (R01641, EC 2.2.1.1). Catalysed by transketolase: 115955210.
(4) D-Xylulose 5-phosphate <=> D-Ribulose 5-phosphate. D-Ribulose 5-phosphate <=> D-Xylulose 5-phosphate (R01529, EC 5.1.3.1). Catalysed by ribulose-phosphate 3-epimerase: RPE (115963613), 115976463.
(5) D-Ribulose 5-phosphate <=> D-Ribose 5-phosphate. D-Ribose 5-phosphate <=> D-Ribulose 5-phosphate (R01056, EC 5.3.1.6). Catalysed by ribose 5-phosphate isomerase A: 115953315, 115974092, EMB3119 (115980040), 115992133.

Reaction sequence 9
(1) Oxaloacetate + Acetyl-CoA => Citrate. Citrate + CoA <=> Acetyl-CoA + H2O + Oxaloacetate (R00351, EC 2.3.3.1). Catalysed by citrate synthase: 115955924, 115987417, 115988021.
(2) Citrate => Isocitrate. Citrate <=> cis-Aconitate + H2O (R01325, EC 4.2.1.3). Catalysed by aconitate hydratase: 115954552, ACO2 (115957267), 115994392. Then: Isocitrate <=> cis-Aconitate + H2O (R01900, EC 4.2.1.3). Catalysed by aconitate hydratase: 115954552, ACO2, 115994392. Alternatively: Citrate <=> Isocitrate (R01324, EC 4.2.1.3). Catalysed by aconitate hydratase: 115954552, ACO2, 115994392.
(3) Isocitrate => 2-Oxoglutarate. Isocitrate + NADP+ <=> Oxalosuccinate + NADPH + H+ (R01899, EC 1.1.1.42). Catalysed by isocitrate dehydrogenase: CICDH (115976027), 115976028, 115976624, 115984274, 115984341. Then: Oxalosuccinate <=> 2-Oxoglutarate + CO2 (R00268, EC 1.1.1.42). Catalysed by isocitrate dehydrogenase: CICDH, 115976028, 115976624, 115984274, 115984341. Alternatively: Isocitrate + NADP+ <=> 2-Oxoglutarate + CO2 + NADPH + H+ (R00267, EC 1.1.1.42). Catalysed by isocitrate dehydrogenase: CICDH, 115976028, 115976624, 115984274, 115984341. Alternatively: Isocitrate + NAD+ <=> 2-Oxoglutarate + CO2 + NADH + H+ (R00709, EC 1.1.1.41). Catalysed by isocitrate dehydrogenase (NAD+): 115950810, 115950963, IDH-V (115953250), 115967574, 115973402.

Reaction sequence 10
(1) Chorismate <=> Prephenate (R01715, EC 5.4.99.5). Catalysed by chorismate mutase: 115974849, 115974850, 115974852, CM1 (115975562), CM3 (115981986).
(2) Prephenate => L-Arogenate. Oxaloacetate + L-Arogenate <=> L-Aspartate + Prephenate (R01731, EC 2.6.1.78). Catalysed by bifunctional aspartate aminotransferase and glutamate/aspartate-prephenate aminotransferase: 115973736, 115975363, 115993922. Alternatively: L-Arogenate + 2-Oxoglutarate <=> Prephenate + L-Glutamate (R07276, EC 2.6.1.79). Catalysed by bifunctional aspartate aminotransferase and glutamate/aspartate-prephenate aminotransferase: 115973736, 115975363, 115993922.
(3) L-Arogenate => L-Phenylalanine. L-Arogenate <=> L-Phenylalanine + H2O + CO2 (R00691, EC 4.2.1.51, 4.2.1.91). Catalysed by arogenate/prephenate dehydratase: 115955783, 115958363, 115972753, 115979980, 115988921, 115991125, ADT1 (115992264).

Reaction sequence 11
(1) 3-Phospho-D-glycerate <=> 3-Phosphonooxypyruvate. 3-Phospho-D-glycerate + NAD+ <=> 3-Phosphonooxypyruvate + NADH + H+ (R01513, EC 1.1.1.95). Catalysed by D-3-phosphoglycerate dehydrogenase / 2-oxoglutarate reductase: 115969319, 115974127, 115989704.
(2) 3-Phosphonooxypyruvate <=> O-Phospho-L-serine. O-Phospho-L-serine + 2-Oxoglutarate <=> 3-Phosphonooxypyruvate + L-Glutamate (R04173, EC 2.6.1.52). Catalysed by phosphoserine aminotransferase: 115950715, 115995368.
(3) O-Phospho-L-serine => L-Serine. O-Phospho-L-serine + H2O <=> L-Serine + Orthophosphate (R00582, EC 3.1.3.3). Catalysed by phosphoserine phosphatase: PSP (115963930).

Reaction sequence 12
(1) L-Glutamate => L-Glutamyl 5-phosphate. ATP + L-Glutamate <=> ADP + L-Glutamyl 5-phosphate (R00239, EC 2.7.2.11). Catalysed by delta-1-pyrroline-5-carboxylate synthetase: 115953117, 115957815.
(2) L-Glutamyl 5-phosphate => L-Glutamate 5-semialdehyde. L-Glutamate 5-semialdehyde + Orthophosphate + NADP+ <=> L-Glutamyl 5-phosphate + NADPH + H+ (R03313, EC 1.2.1.41). Catalysed by delta-1-pyrroline-5-carboxylate synthetase: 115953117, 115957815.
(3) L-Glutamate 5-semialdehyde => (S)-1-Pyrroline-5-carboxylate. L-Glutamate 5-semialdehyde <=> (S)-1-Pyrroline-5-carboxylate + H2O (R03314). Non-enzymatic.
(4) (S)-1-Pyrroline-5-carboxylate => L-Proline. L-Proline + NADP+ <=> (S)-1-Pyrroline-5-carboxylate + NADPH + H+ (R01251, EC 1.5.1.2). Catalysed by pyrroline-5-carboxylate reductase: P5CR (115953325).

Reaction sequence 13
(1) Carbamoyl phosphate + L-Ornithine => L-Citrulline. Carbamoyl phosphate + L-Ornithine <=> Orthophosphate + L-Citrulline (R01398, EC 2.1.3.3). Catalysed by ornithine carbamoyltransferase: OTC (115974368).
(2) L-Citrulline + L-Aspartate => N-(L-Arginino)succinate. ATP + L-Citrulline + L-Aspartate <=> AMP + Diphosphate + N-(L-Arginino)succinate (R01954, EC 6.3.4.5). Catalysed by argininosuccinate synthase: 115964039, 115964040.
(3) N-(L-Arginino)succinate => L-Arginine + Fumarate. N-(L-Arginino)succinate <=> Fumarate + L-Arginine (R01086, EC 4.3.2.1). Catalysed by argininosuccinate lyase: 115959665.

Reaction sequence 14
(1) L-Serine => O-Acetyl-L-serine. L-Serine + Acetyl-CoA <=> O-Acetyl-L-serine + CoA (R00586, EC 2.3.1.30). Catalysed by serine O-acetyltransferase: 115950817, 115950839, 115957575, SERAT1;1 (115976138), 115992037, 115992176.
(2) O-Acetyl-L-serine + Hydrogen sulfide => L-Cysteine. O-Acetyl-L-serine + Hydrogen sulfide <=> L-Cysteine + Acetate (R00897, EC 2.5.1.47). Catalysed by cysteine synthase: 115955992, OASB (115963392), 115968253, 115979872, 115979975, 115979977, 115979979, 115979981, 115979983, 115980572, 115981587, 115994451; L-3-cyanoalanine synthase/ cysteine synthase: 115986890, 115994564.

Reaction sequence 15 (genes listed for only part of it)
(1) Chorismate => Anthranilate. Chorismate + Ammonia <=> Anthranilate + Pyruvate + H2O (R00985, EC 4.1.3.27). Catalysed by anthranilate synthase component I: ASA1 (115958614), 115979623, 115989392; anthranilate synthase component II: 115981674, 115982150. Alternatively: Chorismate + L-Glutamine <=> Anthranilate + Pyruvate + L-Glutamate (R00986, EC 4.1.3.27). Catalysed by anthranilate synthase component I: ASA1, 115979623, 115989392; anthranilate synthase component II: 115981674, 115982150.
(2) Anthranilate => N-(5-Phospho-D-ribosyl)anthranilate. N-(5-Phospho-D-ribosyl)anthranilate + Diphosphate <=> Anthranilate + 5-Phospho-alpha-D-ribose 1-diphosphate (R01073, EC 2.4.2.18). Catalysed by anthranilate phosphoribosyltransferase: 115956113, 115968390.
(3) N-(5-Phospho-D-ribosyl)anthranilate => 1-(2-Carboxyphenylamino)-1-deoxy-D-ribulose 5-phosphate. Reaction R03509.
(4) 1-(2-Carboxyphenylamino)-1-deoxy-D-ribulose 5-phosphate => Indoleglycerol phosphate. 1-(2-Carboxyphenylamino)-1-deoxy-D-ribulose 5-phosphate <=> Indoleglycerol phosphate + CO2 + H2O (R03508, EC 4.1.1.48). Catalysed by indole-3-glycerol phosphate synthase: 115987340.
(5) Indoleglycerol phosphate => L-Tryptophan. L-Serine + Indoleglycerol phosphate <=> L-Tryptophan + D-Glyceraldehyde 3-phosphate + H2O (R02722, EC 4.2.1.20). Catalysed by tryptophan synthase alpha chain: TSA1 (115972606); tryptophan synthase beta chain: 115950516, 115957576, 115957871, 115973673, 115992005; tryptophan synthase beta chain: TSBTYPE2 (115975855).

Reaction sequence 16
(1) Chorismate => Prephenate. Reaction R01715 (115974849, 115974850, 115974852, CM1, CM3), as in step 1 of reaction sequence 10.
(2) Prephenate => Phenylpyruvate. Prephenate <=> Phenylpyruvate + H2O + CO2 (R01373, EC 4.2.1.51, 4.2.1.91). Catalysed by arogenate/prephenate dehydratase: 115955783, 115958363, 115972753, 115979980, 115988921, 115991125, ADT1.
(3) Phenylpyruvate => L-Phenylalanine. L-Phenylalanine + 2-Oxoglutarate <=> Phenylpyruvate + L-Glutamate (R00694, EC 2.6.1.1, 2.6.1.9). Catalysed by aspartate aminotransferase, chloroplastic: ASP5 (115974884); histidinol-phosphate aminotransferase: 115975408, 115983960, 115987748; aspartate aminotransferase, cytoplasmic: 115965143, ASP3 (115971772); aspartate aminotransferase, mitochondrial: 115953758, 115953818, ASP1 (115958618); bifunctional aspartate aminotransferase and glutamate/aspartate-prephenate aminotransferase: 115973736, 115975363, 115993922.

Reaction sequence 17 (genes listed for only part of it)
(1) Pyruvate => (R)-2-Methylmalate. Reaction R07399.
(2) (R)-2-Methylmalate => 2-Methylmaleate. (R)-2-Methylmalate <=> 2-Methylmaleate + H2O (R03896, EC 4.2.1.35). Catalysed by 3-isopropylmalate/(R)-2-methylmalate dehydratase large subunit: IIL1 (115994319); 3-isopropylmalate/(R)-2-methylmalate dehydratase small subunit: 115969809.
(3) 2-Methylmaleate => D-erythro-3-Methylmalate. 2-Methylmaleate + H2O <=> D-erythro-3-Methylmalate (R03898, EC 4.2.1.35). Catalysed by 3-isopropylmalate/(R)-2-methylmalate dehydratase large subunit: IIL1; 3-isopropylmalate/(R)-2-methylmalate dehydratase small subunit: 115969809.
(4) D-erythro-3-Methylmalate => 2-Oxobutanoate. 2-Oxobutanoate + CO2 + NADH + H+ <=> D-erythro-3-Methylmalate + NAD+ (R00994, EC 1.1.1.85). Catalysed by 3-isopropylmalate dehydrogenase: 115992011.

Further reactions
* N-Acetyl-L-citrulline => L-Citrulline. N-Acetyl-L-citrulline + H2O <=> Acetate + L-Citrulline (R09107, EC 3.5.1.16). Catalysed by acetylornithine deacetylase: 115970131.
* L-Threonine => 2-Oxobutanoate. L-Threonine <=> 2-Oxobutanoate + Ammonia (R00996, EC 4.3.1.19). Catalysed by threonine dehydratase: OMR1 (115953056), 115971679, 115980137, 115980828.
* L-Methionine => S-Adenosyl-L-methionine. Orthophosphate + Diphosphate + S-Adenosyl-L-methionine <=> ATP + L-Methionine + H2O (R00177, EC 2.5.1.6). Catalysed by S-adenosylmethionine synthetase: MAT3 (115952565), SAM-2 (115970907), 115973157, 115980034, MTO3 (115995314).
* L-Arginine => L-Ornithine + Urea. L-Arginine + H2O <=> L-Ornithine + Urea (R00551, EC 3.5.3.1). Catalysed by arginase: 115957797.
* O-Phospho-L-homoserine => L-Threonine. O-Phospho-L-homoserine + H2O <=> L-Threonine + Orthophosphate (R01466, EC 4.2.3.1). Catalysed by threonine synthase: 115976068, 115992559.
* D-Fructose 6-phosphate <=> D-Fructose 1,6-bisphosphate. ATP + D-Fructose 6-phosphate <=> ADP + D-Fructose 1,6-bisphosphate (R00756, EC 2.7.1.11). Catalysed by 6-phosphofructokinase 1: PFK4 (115959997), PFK6 (115971162), 115975603, PFK2 (115988729), 115989474, PFK5 (115995388).
* D-Fructose 1,6-bisphosphate <=> D-Glyceraldehyde 3-phosphate. D-Fructose 1,6-bisphosphate <=> Glycerone phosphate + D-Glyceraldehyde 3-phosphate (R01068, EC 4.1.2.13). Catalysed by fructose-bisphosphate aldolase, class I: 115952726, FBA6 (115952809), 115954797, 115969500, PDE345 (115974730).
* 3-(4-Hydroxyphenyl)pyruvate => L-Tyrosine. L-Tyrosine + 2-Oxoglutarate <=> 3-(4-Hydroxyphenyl)pyruvate + L-Glutamate (R00734, EC 2.6.1.1, 2.6.1.9). Catalysed by aspartate aminotransferase, chloroplastic: ASP5; histidinol-phosphate aminotransferase: 115975408, 115983960, 115987748; aspartate aminotransferase, cytoplasmic: 115965143, ASP3; aspartate aminotransferase, mitochondrial: 115953758, 115953818, ASP1; bifunctional aspartate aminotransferase and glutamate/aspartate-prephenate aminotransferase: 115973736, 115975363, 115993922.
* L-Arogenate => L-Tyrosine. L-Arogenate + NADP+ <=> L-Tyrosine + CO2 + NADPH + H+ (R00733, EC 1.3.1.78). Catalysed by arogenate dehydrogenase (NADP+), plant: 115954823.
* D-Ribose 5-phosphate => 5-Phospho-alpha-D-ribose 1-diphosphate. ATP + D-Ribose 5-phosphate <=> AMP + 5-Phospho-alpha-D-ribose 1-diphosphate (R01049, EC 2.7.6.1). Catalysed by ribose-phosphate pyrophosphokinase: PRS2 (115970951), 115986974.
* 3-Methyl-2-oxobutanoic acid => alpha-Isopropylmalate. alpha-Isopropylmalate + CoA <=> Acetyl-CoA + 3-Methyl-2-oxobutanoic acid + H2O (R01213, EC 2.3.3.13). Catalysed by 2-isopropylmalate synthase: 115964035, 115964036.
* alpha-Isopropylmalate => (2R,3S)-3-Isopropylmalate. (2R,3S)-3-Isopropylmalate <=> alpha-Isopropylmalate (R10170, EC 4.2.1.33). Catalysed by 3-isopropylmalate/(R)-2-methylmalate dehydratase large subunit: IIL1; 3-isopropylmalate/(R)-2-methylmalate dehydratase small subunit: 115969809.
* (2R,3S)-3-Isopropylmalate => 4-Methyl-2-oxopentanoate. (2R,3S)-3-Isopropylmalate + NAD+ <=> 4-Methyl-2-oxopentanoate + CO2 + NADH + H+ (R10052, EC 1.1.1.85). Catalysed by 3-isopropylmalate dehydrogenase: 115992011.
* L-Aspartate <=> Oxaloacetate. L-Aspartate + 2-Oxoglutarate <=> Oxaloacetate + L-Glutamate (R00355, EC 2.6.1.1). Catalysed by aspartate aminotransferase, chloroplastic: ASP5; aspartate aminotransferase, cytoplasmic: 115965143, ASP3; aspartate aminotransferase, mitochondrial: 115953758, 115953818, ASP1.
* L-Aspartate => L-Asparagine. ATP + L-Aspartate + L-Glutamine + H2O <=> AMP + Diphosphate + L-Asparagine + L-Glutamate (R00578, EC 6.3.5.4). Catalysed by asparagine synthase (glutamine-hydrolysing): 115989784, 115995151.
* L-Glutamate => L-Glutamine. ATP + L-Glutamate + Ammonia <=> ADP + Orthophosphate + L-Glutamine (R00253, EC 6.3.1.2). Catalysed by glutamine synthetase: GLN1.3 (115962785), 115975984, GS2 (115994410).
* L-Threonine <=> Glycine. L-Threonine <=> Glycine + Acetaldehyde (R00751, EC 4.1.2.48). Catalysed by threonine aldolase: THA1 (115982063).
* Glycine <=> L-Serine. 5,10-Methylenetetrahydrofolate + Glycine + H2O <=> Tetrahydrofolate + L-Serine (R00945, EC 2.1.2.1). Catalysed by glycine hydroxymethyltransferase: 115965245, SHM7 (115971218), 115971481, SHM3 (115971812), 115977495, 115994277, 115994463.
* L-Serine => Pyruvate. L-Serine <=> Pyruvate + Ammonia (R00220, EC 4.3.1.19). Catalysed by threonine dehydratase: OMR1, 115971679, 115980137, 115980828.
* 2-Oxoglutarate <=> L-Glutamate. L-Alanine + 2-Oxoglutarate <=> Pyruvate + L-Glutamate (R00258, EC 2.6.1.2). Catalysed by alanine transaminase: 115991829; glutamate--glyoxylate aminotransferase: AOAT2 (115982489).
* (S)-1-Pyrroline-5-carboxylate => L-Proline. L-Proline + NAD+ <=> (S)-1-Pyrroline-5-carboxylate + NADH + H+ (R01248, EC 1.5.1.2). Catalysed by pyrroline-5-carboxylate reductase: P5CR.
* O-Phospho-L-serine => L-Cysteine. O-Phospho-L-serine + Hydrogen sulfide <=> L-Cysteine + Orthophosphate (R07274, EC 2.5.1.47). Catalysed by cysteine synthase: 115955992, OASB, 115968253, 115979872, 115979975, 115979977, 115979979, 115979981, 115979983, 115980572, 115981587, 115994451.
* O-Acetyl-L-serine => S-Sulfo-L-cysteine. O-Acetyl-L-serine + Thiosulfate <=> S-Sulfo-L-cysteine + Acetate (R03132, EC 2.5.1.144). Catalysed by S-sulfo-L-cysteine synthase (O-acetyl-L-serine-dependent): 115952724.
* L-Histidinol => L-Histidine. L-Histidinol + 2 NAD+ + H2O <=> L-Histidine + 2 NADH + 2 H+ (R01158, EC 1.1.1.23). Catalysed by histidinol dehydrogenase: HDH.
* L-Leucine <=> 4-Methyl-2-oxopentanoate. L-Leucine + 2-Oxoglutarate <=> 4-Methyl-2-oxopentanoate + L-Glutamate (R01090, EC 2.6.1.42). Catalysed by branched-chain amino acid aminotransferase: 115968947, 115969638, 115969639, 115973043, 115973061, BCAT3.

Other genes on the map
* GLT1 (115959755): LOW QUALITY PROTEIN: glutamate synthase [NADH], amyloplastic [K00264; EC 1.4.1.14]

The pathway described above: Biosynthesis of amino acids - Quercus lobata (valley oak)
KEGG pathway qlo01230
Class: Pathway map

This map presents a modular architecture of the biosynthesis pathways of twenty amino acids, which may be viewed as consisting of the core part and its extensions. The core part is the KEGG module for conversion of three-carbon compounds from glyceraldehyde-3P to pyruvate, together with the pathways around serine and glycine. This KEGG module is the most conserved one in the KEGG MODULE database and is found in almost all the completely sequenced genomes. The extensions are the pathways containing the reaction modules RM001, RM033, RM032, and RM002 for biosynthesis of branched-chain amino acids (left) and basic amino acids (bottom), and the pathways for biosynthesis of histidine and aromatic amino acids (top right). It is interesting to note that the so-called essential amino acids that cannot be synthesized in human and other organisms generally appear in these extensions. Furthermore, the bottom extension of basic amino acids appears to be most divergent containing multiple pathways for lysine biosynthesis and multiple gene sets for arginine biosynthesis.

Modules complete in this genome
* Lysine biosynthesis, DAP aminotransferase pathway, aspartate => lysine (M00527)
* Valine/isoleucine biosynthesis, pyruvate => valine / 2-oxobutanoate => isoleucine (M00019)
* Serine biosynthesis, glycerate-3P => serine (M00020)
* Cysteine biosynthesis, serine => cysteine (M00021)
* Shikimate pathway, phosphoenolpyruvate + erythrose-4P => chorismate (M00022)
* Histidine biosynthesis, PRPP => histidine (M00026)
* Ornithine biosynthesis, glutamate => ornithine (M00028)
* Tyrosine biosynthesis, chorismate => arogenate => tyrosine (M00040)
* Citrate cycle, first carbon oxidation, oxaloacetate => 2-oxoglutarate (M00010)
* Glycolysis, core module involving three-carbon compounds (M00002)
* PRPP biosynthesis, ribose-5P => PRPP (M00005)
* Pentose phosphate pathway, non-oxidative phase, fructose-6P => ribose-5P (M00007)
* Proline biosynthesis, glutamate => proline (M00015)
* Methionine biosynthesis, aspartate => homoserine => methionine (M00017)
* Threonine biosynthesis, aspartate => homoserine => threonine (M00018)
* Isoleucine biosynthesis, threonine => 2-oxobutanoate => isoleucine (M00570)
* Leucine biosynthesis, 2-oxoisovalerate => 2-oxoisocaproate (M00432)
* Arginine biosynthesis, ornithine => arginine (M00844)
* Phenylalanine biosynthesis, chorismate => arogenate => phenylalanine (M00910)
